Sulfur metabolism in an organism or community that the file does not name
Subsystem of SRR9205717.asm1 (Gibbons-Lab/2021_microbiome_course_data), a genome-scale metabolic model of an organism or community that the file does not name. It holds 4 reactions and 3 genes.
The model file names no subsystems; reactions are grouped by the subsystem or pathway that their identifiers have in BiGG, VMH, KEGG or MetaCyc, so a group may be only a fragment of its pathway.

reaction | equation | compartment | EC | gene rule | PMID
Adenosine 5'-phosphosulfate reductase; | Adenosine 5'-phosphosulfate + Reduced thioredoxin => AMP + 2 H+ + Sulfite + Oxidized thioredoxin | cytosol | 1.8.4.10 | k141_101_120 or k141_41_47 | -
FMNH2 dependent monooxygenase | Reduced FMN + O2 + Taurine => Aminoacetaldehyde + FMN C17H19N4O9P + H2O + H+ + Sulfite | cytosol | - | - | -
Metanesulfonate reductase  NADPH2 | Methanethiol + 3 H2O + 3 NADP+ <=> 4 H+ + Methanesulfonate + 3 NADPH | cytosol | 1.8.2.2 | - | -
Sulfite reductase (menaquinol) periplasmic | 2 H+ [periplasm] + 3 Menaquinol 8 [cytosol] + Sulfite [periplasm] => 3 H2O [periplasm] + Hydrogen sulfide [periplasm] + 3 Menaquinone 8 [cytosol] | several | - | k141_61_65 | -